AGORA2 Salmonella enterica subsp enterica serovar Agona str 71 E 05: genome-scale metabolic model of Salmonella enterica subsp enterica serovar Agona str 71 E 05 (version 2.01)
AGORA2 reconstructs the metabolism of human-associated microbes: drafts from KBase/ModelSEED refined with the DEMETER pipeline (Heinken et al. 2023, PMID 36658342).

The model has 2345 reactions, 2121 metabolites and 1427 genes. Metabolites by compartment: cytosol 1705, extracellular space 208, periplasm 208.

Subsystems (reactions, genes):
- Transport, periplasmatic: 434, 0
- Exchange/demand reaction: 226, 110
- Glycerophospholipid metabolism: 204, 69
- Fatty acid synthesis: 131, 11
- Nucleotide interconversion: 84, 68
- Xenobiotics metabolism: 45, 41
- Arginine and proline metabolism: 44, 68
- Cell wall biosynthesis: 38, 40
- Glycolysis/gluconeogenesis: 36, 63
- Vitamin B12 metabolism: 36, 30
- Valine, leucine, and isoleucine metabolism: 35, 39
- Pyruvate metabolism: 33, 64
- Reactions with no subsystem: 32, 22
- Pentose phosphate pathway: 30, 54
- Lipopolysaccharide biosynthesis: 30, 33
- Methionine and cysteine metabolism: 29, 37
- Fructose and mannose metabolism: 29, 58
- Pentose and glucuronate interconversions: 28, 52
- Folate metabolism: 28, 29
- Ubiquinone and other terpenoid-quinone biosynthesis: 24, 18
- Starch and sucrose metabolism: 24, 26
- Citric acid cycle: 23, 38
- Pyrimidine synthesis: 23, 21
- NAD metabolism: 22, 31
- Lysine metabolism: 21, 23
- Fatty acid oxidation: 21, 19
- Flavonoid, isoflavonoid, and polyphenol metabolism: 21, 20
- Tyrosine metabolism: 20, 29
- Aminosugar metabolism: 20, 30
- Glycine, serine, alanine, and threonine metabolism: 20, 35
- Phenylalanine metabolism: 20, 30
- Biotin metabolism: 19, 13
- Histidine metabolism: 19, 27
- Terpenoid backbone biosynthesis: 19, 18
- Peptide metabolism: 18, 9
- Inositol phosphate metabolism: 17, 21
- Purine catabolism: 17, 23
- Miscellaneous: 17, 28
- Propanoate metabolism: 16, 36
- Pyrimidine catabolism: 16, 21
- Tryptophan metabolism: 16, 27
- Vitamin B6 metabolism: 15, 22
- Vitamin B2 metabolism: 15, 18
- Thiamine metabolism: 15, 23
- CoA synthesis: 13, 12
- Glyoxylate and dicarboxylate metabolism: 13, 37
- Glutathione metabolism: 13, 24
- Purine synthesis: 13, 13
- Glutamate metabolism: 12, 19
- Sulfur metabolism: 12, 20
- Alanine and aspartate metabolism: 12, 18
- Drug metabolism: 11, 2
- Sphingolipid metabolism: 10, 7
- Galactose metabolism: 10, 21
- Ascorbate and aldarate metabolism: 9, 15
- Butanoate metabolism: 9, 10
- Aminobenzoate degradation: 9, 11
- Heme synthesis: 9, 11
- Beta-alanine metabolism: 8, 18
- Urea cycle: 8, 20
- N-glycan degradation: 8, 9
- Others: 7, 10
- Plant polysaccharide degradation: 6, 4
- Nucleotide sugar metabolism: 6, 14
- Unassigned: 6, 13
- Methane metabolism: 5, 6
- Cholesterol metabolism: 5, 6
- O-glycan degradation: 5, 4
- Nucleotide salvage pathway: 4, 6
- Phenylpropanoid biosynthesis: 4, 2
- Steroid metabolism: 4, 6
- Squalene and cholesterol synthesis: 4, 7
- Geraniol degradation: 4, 9
- Nitrogen metabolism: 4, 4
- Vitamin A metabolism: 4, 8
- Zeatin biosynthesis: 3, 3
- Fluorobenzoate degradation: 3, 1
- Tetrahydrobiopterin metabolism: 3, 2
- Primary amine metabolism: 3, 3
- Bile acid metabolism: 3, 2
- Fatty acid biosynthesis: 3, 2
- Taurine and hypotaurine metabolism: 3, 7
- Selenoamino acid metabolism: 3, 4
- ROS detoxification: 3, 9
- Toluene degradation: 2, 3
- Atrazine degradation: 2, 2
- Benzoate degradation: 2, 3
- Oxidative phosphorylation: 2, 4
- Biosynthesis of siderophore group nonribosomal peptides: 2, 3
- Nicotine degradation: 2, 3
- tRNA Charging: 2, 3
- Xylene degradation: 2, 2
- Histone phosphorylation: 2, 5
- Limonene and pinene degradation: 2, 3
- Naphthalene degradation: 2, 2
- CoA catabolism: 2, 3
- Carbon fixation pathways in prokaryotes: 1, 4
- alpha-Linolenic acid metabolism: 1, 1
- Glycine, serine and threonine metabolism: 1, 1
- Phosphonate and phosphinate metabolism: 1, 1
- Transport, extracellular: 1, 0
- C5-branched dibasic acid metabolism: 1, 2
- Inorganic ion metabolism: 1, 1
- Arachidonic acid metabolism: 1, 2
- D-Arginine and D-ornithine metabolism: 1, 2
- Oxalate metabolism: 1, 2
- Cyanoamino acid metabolism: 1, 3
- Aminophosphonate metabolism: 1, 2
- Lipoate metabolism: 1, 2
- Phosphatidylinositol phosphate metabolism: 1, 1
- Carbon fixation in photosynthetic organisms: 1, 1
- Isoquinoline alkaloid biosynthesis: 1, 1
- Bile acid synthesis: 1, 5